Transport reactions in Homo sapiens (part 15 of 21)
Subsystem of blankName (saracardoso/Metabolic_Models), a genome-scale metabolic model of Homo sapiens. It holds 4034 reactions and 586 genes.

2824. Transport of 5(S)-HETE, Active Transport
   5(S)-HETE [cytosol] + ATP [cytosol] + H2O [cytosol] → ADP [cytosol] + H+ [cytosol] + Pi [cytosol] + 5(S)-HETE [extracellular]
   Evidence: PMID 9831619, 5555776, 23104810 Closed in the default model.

2825. Transport of 5(S)-HETE, Diffusion
   5(S)-HETE [cytosol] ⇌ 5(S)-HETE [extracellular]

2826. Transport of Taurodeoxycholate
   ATP [cytosol] + H2O [cytosol] + taurodeoxycholate [cytosol] → ADP [cytosol] + H+ [cytosol] + Pi [cytosol] + taurodeoxycholate [extracellular]
   Genes: ABCB11 or ABCC3 or ABCC11 Closed in the default model.

2827. Transport of Prostaglandin A2, Intracellular
   prostaglandin A2 [mitochondria] → prostaglandin A2 [cytosol] Closed in the default model.

2828. Transport of Prostaglandin J2, Diffusion
   prostaglandin J2 [cytosol] → prostaglandin J2 [extracellular] Closed in the default model.

2829. Transport of Lipoxin A4, Proton Symport
   H+ [cytosol] + lipoxin A4 [cytosol] ⇌ H+ [extracellular] + lipoxin A4 [extracellular]
   Evidence: PMID 7810593

2830. Transport of Lipoxin B4, Proton Symport
   H+ [cytosol] + lipoxin B4 [cytosol] → H+ [extracellular] + lipoxin B4 [extracellular]
   Evidence: PMID 7810593 Closed in the default model.

2831. Transport of Anandamide, Diffusion
   anandamide [cytosol] ⇌ anandamide [extracellular]
   Evidence: PMID 15979096, 15930521

2832. Transport of 5, 6-EET, Active Transport
   5,6-EET [cytosol] + ATP [cytosol] + H2O [cytosol] → ADP [cytosol] + H+ [cytosol] + Pi [cytosol] + 5,6-EET [extracellular]
   Evidence: PMID 9831619, 5555776, 23104810 Closed in the default model.

2833. Transport of 5, 6-EET, Diffusion
   5,6-EET [cytosol] ⇌ 5,6-EET [extracellular]

2834. Transport of 8, 9-EET, Diffusion
   8,9-EET [cytosol] ⇌ 8,9-EET [extracellular]

2835. Transport of 8, 9-EET, Active Transport
   8,9-EET [cytosol] + ATP [cytosol] + H2O [cytosol] → ADP [cytosol] + H+ [cytosol] + Pi [cytosol] + 8,9-EET [extracellular]
   Evidence: PMID 9831619, 5555776, 23104810 Closed in the default model.

2836. Transport of 9 (10)-Epome, Active Transport
   9(10)-EpOME [cytosol] + ATP [cytosol] + H2O [cytosol] → ADP [cytosol] + H+ [cytosol] + Pi [cytosol] + 9(10)-EpOME [extracellular]
   Evidence: PMID 9831619, 5555776, 23104810 Closed in the default model.

2837. Transport of 9 (10)-Epome, Diffusion
   9(10)-EpOME [cytosol] ⇌ 9(10)-EpOME [extracellular]

2838. Transport of 12 (13)-Epome, FATP
   12(13)-EpOME [cytosol] + ATP [cytosol] + H2O [cytosol] → ADP [cytosol] + H+ [cytosol] + Pi [cytosol] + 12(13)-EpOME [extracellular]
   Evidence: PMID 9831619, 5555776, 23104810 Closed in the default model.

2839. Transport of 12 (13)-Epome, Diffusion
   12(13)-EpOME [cytosol] ⇌ 12(13)-EpOME [extracellular]

2840. Transport of 6-Oxo-Prostaglandin F1Alpha, Intracellular
   6-oxo-prostaglandin F1alpha [endoplasmic reticulum] ⇌ 6-oxo-prostaglandin F1alpha [cytosol]

2841. Transport of 5Beta-Cholestane-3Alpha, 7Alpha, 12Alpha, 24S, 25-Pentol, Active Transport
   ATP [cytosol] + H2O [cytosol] + 5beta-cholestane-3alpha,7alpha,12alpha,24s,25-pentol [cytosol] → ADP [cytosol] + H+ [cytosol] + Pi [cytosol] + 5beta-cholestane-3alpha,7alpha,12alpha,24s,25-pentol [extracellular]
   Genes: ABCB11 or ABCC3 or ABCC11 Closed in the default model.

2842. Active Transport of 8-Dehydrocholesterol
   ATP [cytosol] + H2O [cytosol] + 8-Dehydrocholesterol [cytosol] → ADP [cytosol] + H+ [cytosol] + Pi [cytosol] + 8-Dehydrocholesterol [extracellular] Closed in the default model.

2843. Transport of 8-Dehydrocholesterol, Diffusion
   8-Dehydrocholesterol [cytosol] → 8-Dehydrocholesterol [extracellular] Closed in the default model.

2844. Transport of Acetyl-Alanine
   N-acetyl-L-alanine [cytosol] → N-acetyl-L-alanine [extracellular] Closed in the default model.

2845. Transport of N-Acetyl-L-Asparagine
   N-acetyl-L-asparagine [cytosol] → N-acetyl-L-asparagine [extracellular] Closed in the default model.

2846. Transport for Beta-Hydroxy-Beta-Methylbutyrate
   beta-hydroxy-beta-methylbutyrate [cytosol] ⇌ beta-hydroxy-beta-methylbutyrate [extracellular]

2847. Transport of 6-Trans-Leukotriene B4, Active Transport
   6-trans-LTB4 [cytosol] + ATP [cytosol] + H2O [cytosol] → ADP [cytosol] + H+ [cytosol] + Pi [cytosol] + 6-trans-LTB4 [extracellular]
   Evidence: PMID 7966417

2848. Transport of Cis, Cis-11, 14-Eicosadienoyl Coenzyme A, Active Transport
   ATP [cytosol] + H2O [cytosol] + Cis,Cis-11,14-Eicosadienoic Acid [cytosol] → ADP [cytosol] + H+ [cytosol] + Pi [cytosol] + Cis,Cis-11,14-Eicosadienoic Acid [extracellular]
   Evidence: PMID 24653705, 9831619, 5555776, 23104810

2849. Transport of Cis, Cis-11, 14-Eicosadienoyl Coenzyme A, Diffusion
   Cis,Cis-11,14-Eicosadienoic Acid [cytosol] → Cis,Cis-11,14-Eicosadienoic Acid [extracellular] Closed in the default model.

2850. Transport of Androsterone Sulfate
   androsterone sulfate [cytosol] ⇌ androsterone sulfate [extracellular]
   Evidence: PMID 20649839, 16317684

2851. Transport of 5, 12, 20-Trihete, Active Transport
   5,12,20-TriHETE [cytosol] + ATP [cytosol] + H2O [cytosol] → ADP [cytosol] + H+ [cytosol] + Pi [cytosol] + 5,12,20-TriHETE [extracellular]
   Evidence: PMID 7966417 Closed in the default model.

2852. Transport of Leukotriene B5, Active Transport
   ATP [cytosol] + H2O [cytosol] + leukotriene B5 [cytosol] → ADP [cytosol] + H+ [cytosol] + Pi [cytosol] + leukotriene B5 [extracellular]
   Evidence: PMID 7966417

2853. Intracellular Transport of Cortisone
   cortisone [endoplasmic reticulum] → cortisone [cytosol]
   Evidence: PMID 20649839, 16317684 Closed in the default model.

2854. Extracellular Transport of Cortisone
   cortisone [cytosol] ⇌ cortisone [extracellular]
   Evidence: PMID 20649839, 16317684

2855. Transport of Dodecanedioic Acid by FATP
   ATP [cytosol] + H2O [cytosol] + Dodecanedioic Acid [cytosol] → ADP [cytosol] + H+ [cytosol] + Pi [cytosol] + Dodecanedioic Acid [extracellular]
   Evidence: PMID 24653705, 9831619, 5555776, 23104810 Closed in the default model.

2856. Transport of Dodecanedioic Acid by Diffusion
   Dodecanedioic Acid [cytosol] ⇌ Dodecanedioic Acid [extracellular]

2857. Transport of N-Formimidoyl-L-Glutamate
   N-formimino-L-glutamate [cytosol] → N-formimino-L-glutamate [extracellular] Closed in the default model.

2858. Transport of Galactitol
   galactitol [cytosol] ⇌ galactitol [extracellular]

2859. Transport of Glycerol-2-Phosphate
   2 H+ [cytosol] + Glycerol 2-Phosphate [cytosol] → 2 H+ [extracellular] + Glycerol 2-Phosphate [extracellular] Closed in the default model.

2860. Transport of Methylmalonate, Antiport with Phsophate
   methylmalonate [cytosol] + Pi [extracellular] → Pi [cytosol] + methylmalonate [extracellular]
   Evidence: PMID 18213522 Closed in the default model.

2861. Transport of Hexadecanediocacid by FATP
   ATP [cytosol] + H2O [cytosol] + Hexadecanediocacid [cytosol] → ADP [cytosol] + H+ [cytosol] + Pi [cytosol] + Hexadecanediocacid [extracellular]
   Evidence: PMID 24653705, 9831619, 5555776, 23104810 Closed in the default model.

2862. Transport of Hexadecanediocacid by Diffusion
   Hexadecanediocacid [cytosol] ⇌ Hexadecanediocacid [extracellular]
   Evidence: PMID 10331655, 11478366

2863. Transport of Homogentisate
   homogentisate [cytosol] ⇌ homogentisate [extracellular]

2864. Transport of Homocitrulline
   Homocitrulline [cytosol] ⇌ Homocitrulline [extracellular]

2865. 3- (3-Hydroxyphenyl)Propionate Transport via Proton Symport, Reversible into Caco 2 Cells
   H+ [extracellular] + 3-(3-Hydroxy-Phenyl)Propionate [extracellular] ⇌ H+ [cytosol] + 3-(3-Hydroxy-Phenyl)Propionate [cytosol]
   Evidence: PMID 15479001, 12663291, 12739169

2866. Transport of Hexanoate, Peroxisome
   hexanoyl-CoA [peroxisome] → hexanoyl-CoA [cytosol] Closed in the default model.

2867. MAR00169
   hexanoyl-CoA [cytosol] ⇌ hexanoyl-CoA [mitochondria]
   Genes: DBI

2868. Transport of Hexanoate, Cytosol
   hexanoyl-CoA [cytosol] ⇌ hexanoyl-CoA [extracellular]

2869. Transport of W-Carboxy Leukotriene B4, Active Transport
   20-COOH-LTB4 [cytosol] + ATP [cytosol] + H2O [cytosol] → ADP [cytosol] + H+ [cytosol] + Pi [cytosol] + 20-COOH-LTB4 [extracellular]
   Evidence: PMID 7966417 Closed in the default model.

2870. Transport of W-Hydroxyl Leukotriene B4, Intracellular Transport
   20-OH-LTB4 [endoplasmic reticulum] + ATP [endoplasmic reticulum] + H2O [endoplasmic reticulum] → 20-OH-LTB4 [cytosol] + ADP [endoplasmic reticulum] + H+ [endoplasmic reticulum] + Pi [endoplasmic reticulum]
   Evidence: PMID 7966417 Closed in the default model.

2871. Transport of W-Hydroxyl Leukotriene B4, Active Transport
   20-OH-LTB4 [cytosol] + ATP [cytosol] + H2O [cytosol] → ADP [cytosol] + H+ [cytosol] + Pi [cytosol] + 20-OH-LTB4 [extracellular]
   Evidence: PMID 7966417 Closed in the default model.

2872. Transport of L-Pipecolic Acid by Sodium Symport, Extracellular
   Na+ [cytosol] + L-pipecolate [cytosol] ⇌ Na+ [extracellular] + L-pipecolate [extracellular]
   Evidence: PMID 7464982

2873. Transport of L-Pipecolic Acid by Sodium Symport, Intracellular
   Na+ [cytosol] + L-pipecolate [cytosol] ⇌ L-pipecolate [peroxisome] + Na+ [peroxisome]
   Evidence: PMID 7464982

2874. Transport of Lathosterol, Energy Dependant
   ATP [cytosol] + H2O [cytosol] + lathosterol [cytosol] → ADP [cytosol] + H+ [cytosol] + Pi [cytosol] + lathosterol [extracellular] Closed in the default model.

2875. Transport of Lathosterol, Diffusion
   lathosterol [cytosol] ⇌ lathosterol [extracellular]

2876. Transport of (R)-Mevalonate
   (R)-mevalonate [cytosol] ⇌ (R)-mevalonate [extracellular]
   Evidence: PMID 3643925

2877. Transport of N- (Omega)-Hydroxyarginine, Diffusion
   N-(omega)-hydroxyarginine [cytosol] → N-(omega)-hydroxyarginine [extracellular] Closed in the default model.

2878. Transport of Phenylacetate by Diffusion
   phenylacetate [cytosol] ⇌ phenylacetate [extracellular]

2879. Transport of Erythro-5-Hydroxy-L-Lysinium, Diffusion
   L-hydroxylysine [cytosol] ⇌ L-hydroxylysine [extracellular]

2880. Transport of O-Phospho-L-Serine, Diffusion
   3-phosphoserine [cytosol] ⇌ 3-phosphoserine [extracellular]

2881. Transport of L-Saccharopinate, Intracellular
   saccharopine [cytosol] → saccharopine [mitochondria] Closed in the default model.

2882. Transport of L-Saccharopinate, Extracellular
   saccharopine [cytosol] → saccharopine [extracellular] Closed in the default model.

2883. Transport of Sebacic Acid by Diffusion
   Sebacicacid [cytosol] ⇌ Sebacicacid [extracellular]
   Evidence: PMID 20086080, 16829065, 19801636, 10446294

2884. Transport of Suberic Acid by Diffusion
   Suberic Acid [cytosol] ⇌ Suberic Acid [extracellular]
   Evidence: PMID 20086080, 16829065, 19801636, 10446294

2885. Transport of Cis-5, 8-Tetradecadienoic Acid, Active Transport
   ATP [cytosol] + H2O [cytosol] + Cia-5,8, Tetradecadienoic Acid [cytosol] → ADP [cytosol] + H+ [cytosol] + Pi [cytosol] + Cia-5,8, Tetradecadienoic Acid [extracellular]
   Evidence: PMID 24653705, 9831619, 5555776, 23104810 Closed in the default model.

2886. Transport of Cis-5, 8-Tetradecadienoic Acid, Diffusion
   Cia-5,8, Tetradecadienoic Acid [cytosol] → Cia-5,8, Tetradecadienoic Acid [extracellular] Closed in the default model.

2887. Transport of L-Threonate by Active Transport
   ATP [cytosol] + H2O [cytosol] + threonate [cytosol] → ADP [cytosol] + H+ [cytosol] + Pi [cytosol] + threonate [extracellular]
   Evidence: PMID 10420182 Closed in the default model.

2888. Transport of Urocanate
   urocanate [cytosol] ⇌ urocanate [extracellular]

2889. Transport of W-Hydroxyl Arachidonic Acid, Intracellular
   10-HETE [endoplasmic reticulum] + ATP [endoplasmic reticulum] + H2O [endoplasmic reticulum] → 10-HETE [cytosol] + ADP [endoplasmic reticulum] + H+ [endoplasmic reticulum] + Pi [endoplasmic reticulum]
   Evidence: PMID 24653705, 9831619, 5555776, 23104810 Closed in the default model.

2890. Transport of Acetyl Isoleucine, Intracellular
   Acetyl Isoleucine (Chemspider Id: 9964364) [mitochondria] → Acetyl Isoleucine (Chemspider Id: 9964364) [cytosol] Closed in the default model.

2891. Transport of Acetyl Isoleucine, Extracellular
   Acetyl Isoleucine (Chemspider Id: 9964364) [cytosol] → Acetyl Isoleucine (Chemspider Id: 9964364) [extracellular] Closed in the default model.

2892. Transport of Acetyl Leucine, Intracellular
   N-Acetylleucine [mitochondria] → N-Acetylleucine [cytosol] Closed in the default model.

2893. Transport of Acetyl Leucine, Extracellular
   N-Acetylleucine [cytosol] → N-Acetylleucine [extracellular] Closed in the default model.

2894. Transport of Acetyl Homoserine, Intracellular
   Acetylhomoserine [mitochondria] → Acetylhomoserine [cytosol] Closed in the default model.

2895. Transport of Acetyl Homoserine, Extracellular
   Acetylhomoserine [cytosol] → Acetylhomoserine [extracellular] Closed in the default model.

2896. Transport of Phenylacetylglycine, Extracellular
   Phenylacetylglycine_phacgly [cytosol] → Phenylacetylglycine_phacgly [extracellular] Closed in the default model.

2897. Transport of Estriol
   ATP [cytosol] + estriol [cytosol] + H2O [cytosol] → ADP [cytosol] + estriol [extracellular] + H+ [cytosol] + Pi [cytosol]
   Evidence: PMID 19489700

2898. P-Cresol Uptake into the Liver
   P-Cresol [extracellular] → P-Cresol [cytosol]
   Evidence: PMID 21343587

2899. Transport of Trehalose, Reversible
   trehalose [extracellular] → trehalose [cytosol]
   Evidence: PMID 12065209 Closed in the default model.

2900. Transport of 16Alpha-Hydroxyestrone
   16alpha-hydroxyestrone [cytosol] ⇌ 16alpha-hydroxyestrone [extracellular]
   Evidence: PMID 24870542

2901. Transport of Maltotetraose, Reversible
   maltotetraose [extracellular] ⇌ maltotetraose [cytosol]
   Evidence: PMID 24870542

2902. Transport of 6,7-Dihydrobiopterin
   dihydrobiopterin [cytosol] ⇌ dihydrobiopterin [extracellular]
   Evidence: PMID 24870542

2903. Transport of AlaArgCys, Extracellular
   H+ [extracellular] + Alanyl-Arginyl-Cysteine [extracellular] → H+ [cytosol] + Alanyl-Arginyl-Cysteine [cytosol]
   Genes: SLC15A1 or SLC15A2 Closed in the default model.

2904. Transport of AlaArgGly, Extracellular
   H+ [extracellular] + Alanyl-Arginyl-Glycine [extracellular] → H+ [cytosol] + Alanyl-Arginyl-Glycine [cytosol]
   Genes: SLC15A1 or SLC15A2 Closed in the default model.

2905. Transport of AlaAsnLeu, Extracellular
   H+ [extracellular] + Alanyl-Asparaginyl-Leucine [extracellular] → H+ [cytosol] + Alanyl-Asparaginyl-Leucine [cytosol]
   Genes: SLC15A1 or SLC15A2 Closed in the default model.

2906. Transport of AlaGlyLys, Extracellular
   H+ [extracellular] + Alanyl-Glycyl-Lysine [extracellular] → H+ [cytosol] + Alanyl-Glycyl-Lysine [cytosol]
   Genes: SLC15A1 or SLC15A2 Closed in the default model.

2907. Transport of AlaHisAla, Extracellular
   H+ [extracellular] + Alanyl-Histidyl-Alanine [extracellular] → H+ [cytosol] + Alanyl-Histidyl-Alanine [cytosol]
   Genes: SLC15A1 or SLC15A2 Closed in the default model.

2908. Transport of AlaLysThr, Extracellular
   H+ [extracellular] + Alanyl-Lysine-Threonine [extracellular] → H+ [cytosol] + Alanyl-Lysine-Threonine [cytosol]
   Genes: SLC15A1 or SLC15A2 Closed in the default model.

2909. Transport of ArgAlaAla, Extracellular
   H+ [extracellular] + Arginyl-Alanyl-Alanine [extracellular] → H+ [cytosol] + Arginyl-Alanyl-Alanine [cytosol]
   Genes: SLC15A1 or SLC15A2 Closed in the default model.

2910. Transport of ArgAlaPhe, Extracellular
   H+ [extracellular] + Arginyl-Alanine-Phenylalanine [extracellular] → H+ [cytosol] + Arginyl-Alanine-Phenylalanine [cytosol]
   Genes: SLC15A1 or SLC15A2 Closed in the default model.

2911. Transport of ArgAlaThr, Extracellular
   H+ [extracellular] + Arginyl-Alanyl-Threonine [extracellular] → H+ [cytosol] + Arginyl-Alanyl-Threonine [cytosol]
   Genes: SLC15A1 or SLC15A2 Closed in the default model.

2912. Transport of ArgArg, Extracellular
   H+ [extracellular] + Arginyl-Arginine [extracellular] → H+ [cytosol] + Arginyl-Arginine [cytosol]
   Genes: SLC15A1 or SLC15A2 Closed in the default model.

2913. Transport of ArgArgLys, Extracellular
   H+ [extracellular] + Arginyl-Arginyl-Lysine [extracellular] → H+ [cytosol] + Arginyl-Arginyl-Lysine [cytosol]
   Genes: SLC15A1 or SLC15A2 Closed in the default model.

2914. Transport of ArgArgMet, Extracellular
   H+ [extracellular] + Arginyl-Arginyl-Metheonine [extracellular] → H+ [cytosol] + Arginyl-Arginyl-Metheonine [cytosol]
   Genes: SLC15A1 or SLC15A2 Closed in the default model.

2915. Transport of ArgCysGly, Extracellular
   H+ [extracellular] + Arginyl-Cystinyl-Glycine [extracellular] → H+ [cytosol] + Arginyl-Cystinyl-Glycine [cytosol]
   Genes: SLC15A1 or SLC15A2 Closed in the default model.

2916. Transport of ArgCysSer, Extracellular
   H+ [extracellular] + Arginyl-Cystinyl-Serine [extracellular] → H+ [cytosol] + Arginyl-Cystinyl-Serine [cytosol]
   Genes: SLC15A1 or SLC15A2 Closed in the default model.

2917. Transport of ArgGluGlu, Extracellular
   H+ [extracellular] + Arginyl-Glutamyl-Glutamate [extracellular] → H+ [cytosol] + Arginyl-Glutamyl-Glutamate [cytosol]
   Genes: SLC15A1 or SLC15A2 Closed in the default model.

2918. Transport of ArgGluPro, Extracellular
   H+ [extracellular] + Arginyl-Glutamyl-Proline [extracellular] → H+ [cytosol] + Arginyl-Glutamyl-Proline [cytosol]
   Genes: SLC15A1 or SLC15A2 Closed in the default model.

2919. Transport of ArgGlyGly, Extracellular
   H+ [extracellular] + Arginyl-Glycyl-Glycine [extracellular] → H+ [cytosol] + Arginyl-Glycyl-Glycine [cytosol]
   Genes: SLC15A1 or SLC15A2 Closed in the default model.

2920. Transport of ArgHisThr, Extracellular
   H+ [extracellular] + Arginyl-Histidyl-Threonine [extracellular] → H+ [cytosol] + Arginyl-Histidyl-Threonine [cytosol]
   Genes: SLC15A1 or SLC15A2 Closed in the default model.

2921. Transport of ArgLeuPhe, Extracellular
   H+ [extracellular] + Arginyl-Leucyl-Phenylalanine [extracellular] → H+ [cytosol] + Arginyl-Leucyl-Phenylalanine [cytosol]
   Genes: SLC15A1 or SLC15A2 Closed in the default model.

2922. Transport of ArgLysAsp, Extracellular
   H+ [extracellular] + Arginyl-Lysyl-Aspartate [extracellular] → H+ [cytosol] + Arginyl-Lysyl-Aspartate [cytosol]
   Genes: SLC15A1 or SLC15A2 Closed in the default model.

2923. Transport of ArgPheArg, Extracellular
   H+ [extracellular] + Arginyl-Phenylalanine-Arginine [extracellular] → H+ [cytosol] + Arginyl-Phenylalanine-Arginine [cytosol]
   Genes: SLC15A1 or SLC15A2 Closed in the default model.

2924. Transport of ArgProMet, Extracellular
   H+ [extracellular] + Arginyl-Prolyl-Methionine [extracellular] → H+ [cytosol] + Arginyl-Prolyl-Methionine [cytosol]
   Genes: SLC15A1 or SLC15A2 Closed in the default model.

2925. Transport of ArgProThr, Extracellular
   H+ [extracellular] + Arginyl-Prolyl-Threonine [extracellular] → H+ [cytosol] + Arginyl-Prolyl-Threonine [cytosol]
   Genes: SLC15A1 or SLC15A2 Closed in the default model.

2926. Transport of ArgSerSer, Extracellular
   H+ [extracellular] + Arginyl-Seryl-Serine [extracellular] → H+ [cytosol] + Arginyl-Seryl-Serine [cytosol]
   Genes: SLC15A1 or SLC15A2 Closed in the default model.

2927. Transport of ArgtyrVal, Extracellular
   H+ [extracellular] + Argtyrval [extracellular] → H+ [cytosol] + Argtyrval [cytosol]
   Genes: SLC15A1 or SLC15A2 Closed in the default model.

2928. Transport of ArgValCys, Extracellular
   H+ [extracellular] + Arginyl-Valyl-Cysteine [extracellular] → H+ [cytosol] + Arginyl-Valyl-Cysteine [cytosol]
   Genes: SLC15A1 or SLC15A2 Closed in the default model.

2929. Transport of ArgValTrp, Extracellular
   H+ [extracellular] + Arginyl-Valyl-Tryptophan [extracellular] → H+ [cytosol] + Arginyl-Valyl-Tryptophan [cytosol]
   Genes: SLC15A1 or SLC15A2 Closed in the default model.

2930. Transport of AsnAsnArg, Extracellular
   H+ [extracellular] + Asparaginyl-Asparaginyl-Arginine [extracellular] → H+ [cytosol] + Asparaginyl-Asparaginyl-Arginine [cytosol]
   Genes: SLC15A1 or SLC15A2 Closed in the default model.

2931. Transport of AsnCysCys, Extracellular
   H+ [extracellular] + Asparaginyl-Cysteinyl-Cysteine [extracellular] → H+ [cytosol] + Asparaginyl-Cysteinyl-Cysteine [cytosol]
   Genes: SLC15A1 or SLC15A2 Closed in the default model.

2932. Transport of AsnMetPro, Extracellular
   H+ [extracellular] + Asparaginyl-Methionyl-Proline [extracellular] → H+ [cytosol] + Asparaginyl-Methionyl-Proline [cytosol]
   Genes: SLC15A1 or SLC15A2 Closed in the default model.

2933. Transport of AsnPheAsp, Extracellular
   H+ [extracellular] + Asparaginyl-Phenylalanyl-Aspartate [extracellular] → H+ [cytosol] + Asparaginyl-Phenylalanyl-Aspartate [cytosol]
   Genes: SLC15A1 or SLC15A2 Closed in the default model.

2934. Transport of AsnPheCys, Extracellular
   H+ [extracellular] + Asparaginyl-Phenylalanyl-Cysteine [extracellular] → H+ [cytosol] + Asparaginyl-Phenylalanyl-Cysteine [cytosol]
   Genes: SLC15A1 or SLC15A2 Closed in the default model.

2935. Transport of AsntyrGly, Extracellular
   H+ [extracellular] + Asparaginyl-Tyrosyl-Glycine [extracellular] → H+ [cytosol] + Asparaginyl-Tyrosyl-Glycine [cytosol]
   Genes: SLC15A1 or SLC15A2 Closed in the default model.

2936. Transport of AsntyrPhe, Extracellular
   H+ [extracellular] + Asparaginyl-Tyrosyl-Phenylalanine [extracellular] → H+ [cytosol] + Asparaginyl-Tyrosyl-Phenylalanine [cytosol]
   Genes: SLC15A1 or SLC15A2 Closed in the default model.

2937. Transport of AsntyrThr, Extracellular
   H+ [extracellular] + Asparaginyl-Tyrosyl-Threonine [extracellular] → H+ [cytosol] + Asparaginyl-Tyrosyl-Threonine [cytosol]
   Genes: SLC15A1 or SLC15A2 Closed in the default model.

2938. Transport of AspAlaArg, Extracellular
   H+ [extracellular] + Asparaginyl-Alanyl-Arginine [extracellular] → H+ [cytosol] + Asparaginyl-Alanyl-Arginine [cytosol]
   Genes: SLC15A1 or SLC15A2 Closed in the default model.

2939. Transport of AspAsnGlu, Extracellular
   H+ [extracellular] + Aspartyl-Asparaginyl-Glutamate [extracellular] → H+ [cytosol] + Aspartyl-Asparaginyl-Glutamate [cytosol]
   Genes: SLC15A1 or SLC15A2 Closed in the default model.

2940. Transport of AspGlu, Extracellular
   H+ [extracellular] + Aspartyl-Glutamate [extracellular] → H+ [cytosol] + Aspartyl-Glutamate [cytosol]
   Genes: SLC15A1 or SLC15A2 Closed in the default model.

2941. Transport of AspGluPro, Extracellular
   H+ [extracellular] + Aspartyl-Glutamyl-Proline [extracellular] → H+ [cytosol] + Aspartyl-Glutamyl-Proline [cytosol]
   Genes: SLC15A1 or SLC15A2 Closed in the default model.

2942. Transport of AspGluTrp, Extracellular
   H+ [extracellular] + Aspartyl-Glutamyl-Tryptophan [extracellular] → H+ [cytosol] + Aspartyl-Glutamyl-Tryptophan [cytosol]
   Genes: SLC15A1 or SLC15A2 Closed in the default model.

2943. Transport of AspHisCys, Extracellular
   H+ [extracellular] + Aspartyl-Histidyl-Cysteine [extracellular] → H+ [cytosol] + Aspartyl-Histidyl-Cysteine [cytosol]
   Genes: SLC15A1 or SLC15A2 Closed in the default model.

2944. Transport of AspHisPro, Extracellular
   H+ [extracellular] + Aspartyl-Histidyl-Proline [extracellular] → H+ [cytosol] + Aspartyl-Histidyl-Proline [cytosol]
   Genes: SLC15A1 or SLC15A2 Closed in the default model.

2945. Transport of AspLysGlu, Extracellular
   H+ [extracellular] + Aspartyl-Lysyl-Glutamate [extracellular] → H+ [cytosol] + Aspartyl-Lysyl-Glutamate [cytosol]
   Genes: SLC15A1 or SLC15A2 Closed in the default model.

2946. Transport of AspLysHis, Extracellular
   H+ [extracellular] + Aspartyl-Lysyl-Histidine [extracellular] → H+ [cytosol] + Aspartyl-Lysyl-Histidine [cytosol]
   Genes: SLC15A1 or SLC15A2 Closed in the default model.

2947. Transport of AspMetAsp, Extracellular
   H+ [extracellular] + Aspartyl-Methionyl-Aspartate [extracellular] → H+ [cytosol] + Aspartyl-Methionyl-Aspartate [cytosol]
   Genes: SLC15A1 or SLC15A2 Closed in the default model.

2948. Transport of AspProLys, Extracellular
   H+ [extracellular] + Aspartyl-Prolyl-Lysine [extracellular] → H+ [cytosol] + Aspartyl-Prolyl-Lysine [cytosol]
   Genes: SLC15A1 or SLC15A2 Closed in the default model.

2949. Transport of AspValAsn, Extracellular
   H+ [extracellular] + Aspartyl-Valyl-Asparagine [extracellular] → H+ [cytosol] + Aspartyl-Valyl-Asparagine [cytosol]
   Genes: SLC15A1 or SLC15A2 Closed in the default model.

2950. Transport of CysAsnMet, Extracellular
   H+ [extracellular] + Cystyl-Asparaginyl-Methionine [extracellular] → H+ [cytosol] + Cystyl-Asparaginyl-Methionine [cytosol]
   Genes: SLC15A1 or SLC15A2 Closed in the default model.

2951. Transport of CysAspPhe, Extracellular
   H+ [extracellular] + Cystyl-Aspartyl-Phenylalanine [extracellular] → H+ [cytosol] + Cystyl-Aspartyl-Phenylalanine [cytosol]
   Genes: SLC15A1 or SLC15A2 Closed in the default model.

2952. Transport of CysCys, Extracellular
   H+ [extracellular] + Cystyl-Cysteine [extracellular] → H+ [cytosol] + Cystyl-Cysteine [cytosol]
   Genes: SLC15A1 or SLC15A2 Closed in the default model.

2953. Transport of CysGlnMet, Extracellular
   H+ [extracellular] + Cystyl-Glutaminyl-Methionine [extracellular] → H+ [cytosol] + Cystyl-Glutaminyl-Methionine [cytosol]
   Genes: SLC15A1 or SLC15A2 Closed in the default model.

2954. Transport of CysGluHis, Extracellular
   H+ [extracellular] + Cystyl-Glutamyl-Histidine [extracellular] → H+ [cytosol] + Cystyl-Glutamyl-Histidine [cytosol]
   Genes: SLC15A1 or SLC15A2 Closed in the default model.

2955. Transport of CysGluTrp, Extracellular
   H+ [extracellular] + Cystyl-Glutamyl-Tryptophan [extracellular] → H+ [cytosol] + Cystyl-Glutamyl-Tryptophan [cytosol]
   Genes: SLC15A1 or SLC15A2 Closed in the default model.

2956. Transport of CysLeuThr, Extracellular
   H+ [extracellular] + Cystyl-Leucyl-Threonine [extracellular] → H+ [cytosol] + Cystyl-Leucyl-Threonine [cytosol]
   Genes: SLC15A1 or SLC15A2 Closed in the default model.

2957. Transport of CysSerMet, Extracellular
   H+ [extracellular] + Cystyl-Seryl-Methionine [extracellular] → H+ [cytosol] + Cystyl-Seryl-Methionine [cytosol]
   Genes: SLC15A1 or SLC15A2 Closed in the default model.

2958. Transport of CystyrAsn, Extracellular
   H+ [extracellular] + Cystyl-Tyrosyl-Asparagine [extracellular] → H+ [cytosol] + Cystyl-Tyrosyl-Asparagine [cytosol]
   Genes: SLC15A1 or SLC15A2 Closed in the default model.

2959. Transport of GlnAsnGln, Extracellular
   H+ [extracellular] + Glutaminyl-Asparaginyl-Glutamine [extracellular] → H+ [cytosol] + Glutaminyl-Asparaginyl-Glutamine [cytosol]
   Genes: SLC15A1 or SLC15A2 Closed in the default model.

2960. Transport of GlnHisHis, Extracellular
   H+ [extracellular] + Glutaminyl-Histidyl-Histidine [extracellular] → H+ [cytosol] + Glutaminyl-Histidyl-Histidine [cytosol]
   Genes: SLC15A1 or SLC15A2 Closed in the default model.

2961. Transport of GlnHisLys, Extracellular
   H+ [extracellular] + Glutaminyl-Histidyl-Lysine [extracellular] → H+ [cytosol] + Glutaminyl-Histidyl-Lysine [cytosol]
   Genes: SLC15A1 or SLC15A2 Closed in the default model.

2962. Transport of GlnLysLys, Extracellular
   H+ [extracellular] + Glutaminyl-Lysyl-Lysine [extracellular] → H+ [cytosol] + Glutaminyl-Lysyl-Lysine [cytosol]
   Genes: SLC15A1 or SLC15A2 Closed in the default model.

2963. Transport of GlnLysTrp, Extracellular
   H+ [extracellular] + Glutaminyl-Lysyl-Tryptophan [extracellular] → H+ [cytosol] + Glutaminyl-Lysyl-Tryptophan [cytosol]
   Genes: SLC15A1 or SLC15A2 Closed in the default model.

2964. Transport of GlnProGlu, Extracellular
   H+ [extracellular] + Glutaminyl-Prolyl-Glutamate [extracellular] → H+ [cytosol] + Glutaminyl-Prolyl-Glutamate [cytosol]
   Genes: SLC15A1 or SLC15A2 Closed in the default model.

2965. Transport of GlnTrpGlu, Extracellular
   H+ [extracellular] + Glutaminyl-Tryptophanyl-Glutamate [extracellular] → H+ [cytosol] + Glutaminyl-Tryptophanyl-Glutamate [cytosol]
   Genes: SLC15A1 or SLC15A2 Closed in the default model.

2966. Transport of GlntyrLeu, Extracellular
   H+ [extracellular] + Glutaminyl-Tyrosyl-Leucine [extracellular] → H+ [cytosol] + Glutaminyl-Tyrosyl-Leucine [cytosol]
   Genes: SLC15A1 or SLC15A2 Closed in the default model.

2967. Transport of GluArgLeu, Extracellular
   H+ [extracellular] + Glutaminyl-Arginyl-Leucine [extracellular] → H+ [cytosol] + Glutaminyl-Arginyl-Leucine [cytosol]
   Genes: SLC15A1 or SLC15A2 Closed in the default model.

2968. Transport of GluAsnLeu, Extracellular
   H+ [extracellular] + Glutaminyl-Asparaginyl-Leucine [extracellular] → H+ [cytosol] + Glutaminyl-Asparaginyl-Leucine [cytosol]
   Genes: SLC15A1 or SLC15A2 Closed in the default model.

2969. Transport of GluGlu, Extracellular
   H+ [extracellular] + Glutamyl-Glutamate [extracellular] ⇌ H+ [cytosol] + Glutamyl-Glutamate [cytosol]
   Genes: SLC15A1 or SLC15A2

2970. Transport of GluIleLys, Extracellular
   H+ [extracellular] + Glutamyl-Isoleucyl-Lysine [extracellular] → H+ [cytosol] + Glutamyl-Isoleucyl-Lysine [cytosol]
   Genes: SLC15A1 or SLC15A2 Closed in the default model.

2971. Transport of GluLeu, Extracellular
   H+ [extracellular] + Glutamyl-Leucine [extracellular] → H+ [cytosol] + Glutamyl-Leucine [cytosol]
   Genes: SLC15A1 or SLC15A2 Closed in the default model.

2972. Transport of GluMet, Extracellular
   H+ [extracellular] + Glutamyl-Methionine [extracellular] → H+ [cytosol] + Glutamyl-Methionine [cytosol]
   Genes: SLC15A1 or SLC15A2 Closed in the default model.

2973. Transport of GluMetHis, Extracellular
   H+ [extracellular] + Glutamyl-Methioninyl-Histidine [extracellular] → H+ [cytosol] + Glutamyl-Methioninyl-Histidine [cytosol]
   Genes: SLC15A1 or SLC15A2 Closed in the default model.

2974. Transport of GluThr, Extracellular
   H+ [extracellular] + Glutamyl-Threonine [extracellular] → H+ [cytosol] + Glutamyl-Threonine [cytosol]
   Genes: SLC15A1 or SLC15A2 Closed in the default model.

2975. Transport of GluThrLys, Extracellular
   H+ [extracellular] + Glutamyl-Threonyl-Lysine [extracellular] → H+ [cytosol] + Glutamyl-Threonyl-Lysine [cytosol]
   Genes: SLC15A1 or SLC15A2 Closed in the default model.

2976. Transport of GluTrpAla, Extracellular
   H+ [extracellular] + Glutamyl-Tryptophanyl-Alanine [extracellular] → H+ [cytosol] + Glutamyl-Tryptophanyl-Alanine [cytosol]
   Genes: SLC15A1 or SLC15A2 Closed in the default model.

2977. Transport of GlyHisAsn, Extracellular
   H+ [extracellular] + Glycyl-Histidyl-Asparagine [extracellular] → H+ [cytosol] + Glycyl-Histidyl-Asparagine [cytosol]
   Genes: SLC15A1 or SLC15A2 Closed in the default model.

2978. Transport of GlyHisLys, Extracellular
   H+ [extracellular] + Glycyl-Histidyl-Lysine [extracellular] → H+ [cytosol] + Glycyl-Histidyl-Lysine [cytosol]
   Genes: SLC15A1 or SLC15A2 Closed in the default model.

2979. Transport of GlyLysCys, Extracellular
   H+ [extracellular] + Glycyl-Lysyl-Cysteine [extracellular] → H+ [cytosol] + Glycyl-Lysyl-Cysteine [cytosol]
   Genes: SLC15A1 or SLC15A2 Closed in the default model.

2980. Transport of GlyLysPhe, Extracellular
   H+ [extracellular] + Glycyl-Lysyl-Phenylalanine [extracellular] → H+ [cytosol] + Glycyl-Lysyl-Phenylalanine [cytosol]
   Genes: SLC15A1 or SLC15A2 Closed in the default model.

2981. Transport of GlytyrLys, Extracellular
   H+ [extracellular] + Glycyl-Tyrosyl-Lysine [extracellular] → H+ [cytosol] + Glycyl-Tyrosyl-Lysine [cytosol]
   Genes: SLC15A1 or SLC15A2 Closed in the default model.

2982. Transport of GlyValHis, Extracellular
   H+ [extracellular] + Glycyl-Valyl-Histidine [extracellular] → H+ [cytosol] + Glycyl-Valyl-Histidine [cytosol]
   Genes: SLC15A1 or SLC15A2 Closed in the default model.

2983. Transport of HisArgCys, Extracellular
   H+ [extracellular] + Histidyl-Arginyl-Cysteine [extracellular] → H+ [cytosol] + Histidyl-Arginyl-Cysteine [cytosol]
   Genes: SLC15A1 or SLC15A2 Closed in the default model.

2984. Transport of HisArgSer, Extracellular
   H+ [extracellular] + Histidyl-Arginyl-Serine [extracellular] → H+ [cytosol] + Histidyl-Arginyl-Serine [cytosol]
   Genes: SLC15A1 or SLC15A2 Closed in the default model.

2985. Transport of HisAsp, Extracellular
   H+ [extracellular] + Histidyl-Aspartate [extracellular] → H+ [cytosol] + Histidyl-Aspartate [cytosol]
   Genes: SLC15A1 or SLC15A2 Closed in the default model.

2986. Transport of HisCysCys, Extracellular
   H+ [extracellular] + Histidyl-Cystyl-Cysteine [extracellular] → H+ [cytosol] + Histidyl-Cystyl-Cysteine [cytosol]
   Genes: SLC15A1 or SLC15A2 Closed in the default model.

2987. Transport of HisGlnAla, Extracellular
   H+ [extracellular] + Histidyl-Glutaminyl-Alanine [extracellular] → H+ [cytosol] + Histidyl-Glutaminyl-Alanine [cytosol]
   Genes: SLC15A1 or SLC15A2 Closed in the default model.

2988. Transport of HisGlu, Extracellular
   H+ [extracellular] + Histidyl-Glutamate [extracellular] → H+ [cytosol] + Histidyl-Glutamate [cytosol]
   Genes: SLC15A1 or SLC15A2 Closed in the default model.

2989. Transport of HisGluGln, Extracellular
   H+ [extracellular] + Histidyl-Glutamyl-Glutamine [extracellular] → H+ [cytosol] + Histidyl-Glutamyl-Glutamine [cytosol]
   Genes: SLC15A1 or SLC15A2 Closed in the default model.

2990. Transport of HisGlyLys, Extracellular
   H+ [extracellular] + Histidyl-Lysyl-Lysine [extracellular] → H+ [cytosol] + Histidyl-Lysyl-Lysine [cytosol]
   Genes: SLC15A1 or SLC15A2 Closed in the default model.

2991. Transport of HisHisLys, Extracellular
   H+ [extracellular] + Histidyl-Histidyl-Lysine [extracellular] → H+ [cytosol] + Histidyl-Histidyl-Lysine [cytosol]
   Genes: SLC15A1 or SLC15A2 Closed in the default model.

2992. Transport of HisLysAla, Extracellular
   H+ [extracellular] + Histidyl-Lysyl-Alanine [extracellular] → H+ [cytosol] + Histidyl-Lysyl-Alanine [cytosol]
   Genes: SLC15A1 or SLC15A2 Closed in the default model.

2993. Transport of HisLysGlu, Extracellular
   H+ [extracellular] + Histidyl-Lysyl-Glutamate [extracellular] → H+ [cytosol] + Histidyl-Lysyl-Glutamate [cytosol]
   Genes: SLC15A1 or SLC15A2 Closed in the default model.

2994. Transport of HisLysIle, Extracellular
   H+ [extracellular] + Histidyl-Lysyl-Isoleucine [extracellular] → H+ [cytosol] + Histidyl-Lysyl-Isoleucine [cytosol]
   Genes: SLC15A1 or SLC15A2 Closed in the default model.

2995. Transport of HisLysThr, Extracellular
   H+ [extracellular] + Histidyl-Lysyl-Threonine [extracellular] → H+ [cytosol] + Histidyl-Lysyl-Threonine [cytosol]
   Genes: SLC15A1 or SLC15A2 Closed in the default model.

2996. Transport of HisLysVal, Extracellular
   H+ [extracellular] + Histidyl-Lysyl-Valine [extracellular] → H+ [cytosol] + Histidyl-Lysyl-Valine [cytosol]
   Genes: SLC15A1 or SLC15A2 Closed in the default model.

2997. Transport of HisMet, Extracellular
   H+ [extracellular] + Histidyl-Methionine [extracellular] → H+ [cytosol] + Histidyl-Methionine [cytosol]
   Genes: SLC15A1 or SLC15A2 Closed in the default model.

2998. Transport of HisMetGln, Extracellular
   H+ [extracellular] + Histidyl-Methionyl-Glutamine [extracellular] → H+ [cytosol] + Histidyl-Methionyl-Glutamine [cytosol]
   Genes: SLC15A1 or SLC15A2 Closed in the default model.

2999. Transport of HisPheArg, Extracellular
   H+ [extracellular] + Histidyl-Phenylalanyl-Arginine [extracellular] → H+ [cytosol] + Histidyl-Phenylalanyl-Arginine [cytosol]
   Genes: SLC15A1 or SLC15A2 Closed in the default model.

3000. Transport of HisProLys, Extracellular
   H+ [extracellular] + Histidyl-Prolyl-Lysine [extracellular] → H+ [cytosol] + Histidyl-Prolyl-Lysine [cytosol]
   Genes: SLC15A1 or SLC15A2 Closed in the default model.

3001. Transport of HisTrpHis, Extracellular
   H+ [extracellular] + Histidyl-Tryptophanyl-Histidine [extracellular] → H+ [cytosol] + Histidyl-Tryptophanyl-Histidine [cytosol]
   Genes: SLC15A1 or SLC15A2 Closed in the default model.

3002. Transport of IleArgIle, Extracellular
   H+ [extracellular] + Isoleucyl-Arginyl-Isoleucine [extracellular] → H+ [cytosol] + Isoleucyl-Arginyl-Isoleucine [cytosol]
   Genes: SLC15A1 or SLC15A2 Closed in the default model.

3003. Transport of IleAsnHis, Extracellular
   H+ [extracellular] + Isoleucyl-Asparaginyl-Histidine [extracellular] → H+ [cytosol] + Isoleucyl-Asparaginyl-Histidine [cytosol]
   Genes: SLC15A1 or SLC15A2 Closed in the default model.

3004. Transport of IleAsp, Extracellular
   H+ [extracellular] + Isolecyl-Aspartate [extracellular] → H+ [cytosol] + Isolecyl-Aspartate [cytosol]
   Genes: SLC15A1 or SLC15A2 Closed in the default model.

3005. Transport of IleGlnGlu, Extracellular
   H+ [extracellular] + Isolecyl-Glutaminyl-Glutamate [extracellular] → H+ [cytosol] + Isolecyl-Glutaminyl-Glutamate [cytosol]
   Genes: SLC15A1 or SLC15A2 Closed in the default model.

3006. Transport of IleGlyArg, Extracellular
   H+ [extracellular] + Isolecyl-Glycyl-Arginine [extracellular] → H+ [cytosol] + Isolecyl-Glycyl-Arginine [cytosol]
   Genes: SLC15A1 or SLC15A2 Closed in the default model.

3007. Transport of IleProLys, Extracellular
   H+ [extracellular] + Isolecyl-Prolyl-Lysine [extracellular] → H+ [cytosol] + Isolecyl-Prolyl-Lysine [cytosol]
   Genes: SLC15A1 or SLC15A2 Closed in the default model.

3008. Transport of IleSerArg, Extracellular
   H+ [extracellular] + Isolecyl-Seryl-Arginine [extracellular] → H+ [cytosol] + Isolecyl-Seryl-Arginine [cytosol]
   Genes: SLC15A1 or SLC15A2 Closed in the default model.